AGORA2 Finegoldia magna ATCC 53516: Glycerophospholipid metabolism
Organism: Finegoldia magna ATCC 53516
95 reactions and 9 genes.

reaction | equation | compartment | EC | gene rule | PMID
AIHPDCOATA: 14-methyl-hexa-decanoyl-ACP[acyl-carrier-protein] transferase | 14-methyl-hexa-decanoyl-ACP + Coenzyme A ⇌ acyl carrier protein + fa12coa,Anteiso-C17:0 CoA Anteisoheptadecanoyl-CoA | cytosol | 2.3.1.180 | - | -
2MBCOATA: 2-methylbutanoyl-CoA[acyl-carrier-protein] transferase | 2-methylbutanoyl-CoA(4-) + acyl carrier protein ⇌ 2-methylbutanoyl-ACP,2-methylbutyryl-ACP + Coenzyme A | cytosol | 2.3.1.180 | - | -
IHPDCOATA: 15-methyl-hexa-decanoyl-ACP[acyl-carrier-protein] transferase | 15-methyl-hexa-decanoyl-ACP + Coenzyme A ⇌ acyl carrier protein + fa11coa, Iso-C17:0 CoA Isoheptadecanoyl-CoA | cytosol | 2.3.1.180 | - | -
IVCOATA: 3-methylbutanoyl-CoA[acyl-carrier-protein] transferase | acyl carrier protein + Isovaleryl-CoA ⇌ 3-methylbutanoyl-ACP,isovaleryl-ACP + Coenzyme A | cytosol | 2.3.1.180 | - | -
ACOAAGPATI17: isoheptadecanoyl-1-acylglycerol-3-phosphate O-acyltransferase | 1-isoheptadecanoyl-sn-glycerol 3-phosphate (15-methyl-hexadecanoyl, iso-C17) + fa11coa, Iso-C17:0 CoA Isoheptadecanoyl-CoA → Coenzyme A + 1,2-diisoheptadecanoyl-sn-glycerol 3-phosphate (15-methyl-hexadecanoyl, iso-C17) | cytosol | 2.3.1.51 | HMPREF0391_RS07875 | -
DASYNI17: isoheptadecanoyl-phosphatidate cytidylyltransferase | CTP + proton + 1,2-diisoheptadecanoyl-sn-glycerol 3-phosphate (15-methyl-hexadecanoyl, iso-C17) → CDP-1,2-diisoheptadecanoylglycerol (15-methyl-hexadecanoyl, iso-C17) + Diphosphate | cytosol | 2.7.7.41 | HMPREF0391_RS07370 | -
PGSAI17: isoheptadecanoyl-CDPdiacylglycerolsn-glycerol-3-phosphate 3-phosphatidyltransferase | CDP-1,2-diisoheptadecanoylglycerol (15-methyl-hexadecanoyl, iso-C17) + Glycerol 3-phosphate → CMP + proton + Phosphatidylglycerophosphate (15-methyl-hexadecanoyl, iso-C17) | cytosol | 2.7.8.5 | HMPREF0391_RS07520 | -
PGPPI17: isoheptadecanoyl-Phosphatidylglycerophosphate phosphohydrolase | Water + Phosphatidylglycerophosphate (15-methyl-hexadecanoyl, iso-C17) → Phosphatidylglycerol (15-methyl-hexadecanoyl, iso-C17) + hydrogenphosphate | cytosol | 3.1.3.27 | - | -
CLPNSI17: isoheptadecanoyl-cardiolipin synthase | 2 Phosphatidylglycerol (15-methyl-hexadecanoyl, iso-C17) ⇌ cardiolipin (15-methyl-hexadecanoyl, iso-C17) + Glycerol | cytosol | 2.7.8.- | HMPREF0391_RS04430 | -
CLPNS140: myristoyl-cardiolipin synthase | 2 Phosphatidylglycerol (ditetradecanoyl, n-C14:0) ⇌ cardiolipin (tetratetradecanoyl, n-C14:0) + Glycerol | cytosol | 2.7.8.- | HMPREF0391_RS04430 | -
CLPNS160: palmitoyl-cardiolipin synthase | 2 Phosphatidylglycerol (dihexadecanoyl, n-C16:0) ⇌ cardiolipin (tetrahexadecanoyl, n-C16:0) + Glycerol | cytosol | 2.7.8.- | HMPREF0391_RS04430 | -
CLPNS180: stearoyl-cardiolipin synthase | 2 Phosphatidylglycerol (dioctadecanoyl, n-C18:0) ⇌ cardiolipin (tetraoctadecanoyl, n-C18:0) + Glycerol | cytosol | 2.7.8.- | HMPREF0391_RS04430 | -
CLPNSAI15: anteisopentadecanoyl-cardiolipin synthase | 2 Phosphatidylglycerol (12-methyl-tetradecanoyl, anteiso-C15) ⇌ cardiolipin (12-methyl-tetradecanoyl, anteiso-C15) + Glycerol | cytosol | 2.7.8.- | HMPREF0391_RS04430 | -
CLPNSAI17: anteisoheptadecanoyl-cardiolipin synthase | 2 Phosphatidylglycerol (14-methyl-hexadecanoyl, anteiso-C17) ⇌ cardiolipin (14-methyl-hexadecanoyl, anteiso-C17) + Glycerol | cytosol | 2.7.8.- | HMPREF0391_RS04430 | -
CLPNSI14: isotetradecanoyl-cardiolipin synthase | 2 Phosphatidylglycerol (12-methyltridecanoyl, iso-C14) ⇌ cardiolipin (12-methyl-tridecanoyl, iso-C14) + Glycerol | cytosol | 2.7.8.- | HMPREF0391_RS04430 | -
CLPNSI15: isopentadecanoyl-cardiolipin synthase | 2 Phosphatidylglycerol (13-methyltetradecanoyl, iso-C15) ⇌ cardiolipin (13-methyl-tetradecanoyl, iso-C15) + Glycerol | cytosol | 2.7.8.- | HMPREF0391_RS04430 | -
CLPNSI16: isohexadecanoyl-cardiolipin synthase | 2 Phosphatidylglycerol (14-methylpentadecanoyl, iso-C16) ⇌ cardiolipin (14-methyl-pentadecanoyl, iso-C16) + Glycerol | cytosol | 2.7.8.- | HMPREF0391_RS04430 | -
GLYCDx: Glycerol dehydrogenase | Glycerol + Nicotinamide adenine dinucleotide → glycerone + proton + Nicotinamide adenine dinucleotide - reduced | cytosol | 1.1.1.6 | HMPREF0391_RS02405 | -
PSSAI17: isoheptadecanoyl-CDPdiacylglycerol-serine O-phosphatidyltransferase | CDP-1,2-diisoheptadecanoylglycerol (15-methyl-hexadecanoyl, iso-C17) + L-serine → CMP + proton + Phosphatidylserine (15-methyl-hexadecanoyl, iso-C17) | cytosol | 2.7.8.8 | - | -
PSDI17: isoheptadecanoyl-phosphatidylserine decarboxylase | proton + Phosphatidylserine (15-methyl-hexadecanoyl, iso-C17) → Carbon dioxide + Phosphatidylethanolamine (15-methyl-hexadecanoyl, iso-C17) | cytosol | 4.1.1.65 | - | -
G3PATI17: isoheptadecanoyl-glycerol-3-phosphate O-acyltransferase | Glycerol 3-phosphate + fa11coa, Iso-C17:0 CoA Isoheptadecanoyl-CoA → 1-isoheptadecanoyl-sn-glycerol 3-phosphate (15-methyl-hexadecanoyl, iso-C17) + Coenzyme A | cytosol | 2.3.1.15 | HMPREF0391_RS08005 and HMPREF0391_RS07990 | -
ACOAAGPATAI17: anteisoheptadecanoyl-1-acylglycerol-3-phosphate O-acyltransferase | 1-anteisoheptadecanoyl-sn-glycerol 3-phosphate (14-methyl-hexadecanoyl, anteiso-C17) + fa12coa,Anteiso-C17:0 CoA Anteisoheptadecanoyl-CoA → Coenzyme A + 1,2-dianteisoheptadecanoyl-sn-glycerol 3-phosphate (14-methyl-hexadecanoyl, anteiso-C17) | cytosol | 2.3.1.51 | HMPREF0391_RS07875 | -
DASYNAI17: anteisoheptadecanoyl-phosphatidate cytidylyltransferase | CTP + proton + 1,2-dianteisoheptadecanoyl-sn-glycerol 3-phosphate (14-methyl-hexadecanoyl, anteiso-C17) → CDP-1,2-dianteisoheptadecanoylglycerol (14-methyl-hexadecanoyl, anteiso-C17) + Diphosphate | cytosol | 2.7.7.41 | HMPREF0391_RS07370 | -
PGSAAI17: anteisoheptadecanoyl-CDPdiacylglycerolsn-glycerol-3-phosphate 3-phosphatidyltransferase | CDP-1,2-dianteisoheptadecanoylglycerol (14-methyl-hexadecanoyl, anteiso-C17) + Glycerol 3-phosphate → CMP + proton + Phosphatidylglycerophosphate (14-methyl-hexadecanoyl, anteiso-C17) | cytosol | 2.7.8.5 | HMPREF0391_RS07520 | -
PGPPAI17: anteisoheptadecanoyl-Phosphatidylglycerophosphate phosphohydrolase | Water + Phosphatidylglycerophosphate (14-methyl-hexadecanoyl, anteiso-C17) → Phosphatidylglycerol (14-methyl-hexadecanoyl, anteiso-C17) + hydrogenphosphate | cytosol | 3.1.3.27 | - | -
PSSAAI17: anteisoheptadecanoyl-CDPdiacylglycerol-serine O-phosphatidyltransferase | CDP-1,2-dianteisoheptadecanoylglycerol (14-methyl-hexadecanoyl, anteiso-C17) + L-serine → CMP + proton + Phosphatidylserine (14-methyl-hexadecanoyl, anteiso-C17) | cytosol | 2.7.8.8 | - | -
PSDAI17: anteisoheptadecanoyl-phosphatidylserine decarboxylase | proton + Phosphatidylserine (14-methyl-hexadecanoyl, anteiso-C17) → Carbon dioxide + Phosphatidylethanolamine (14-methyl-hexadecanoyl, anteiso-C17) | cytosol | 4.1.1.65 | - | -
G3PATAI17: anteisoheptadecanoyl-glycerol-3-phosphate O-acyltransferase | fa12coa,Anteiso-C17:0 CoA Anteisoheptadecanoyl-CoA + Glycerol 3-phosphate → 1-anteisoheptadecanoyl-sn-glycerol 3-phosphate (14-methyl-hexadecanoyl, anteiso-C17) + Coenzyme A | cytosol | 2.3.1.15 | HMPREF0391_RS07990 and HMPREF0391_RS08005 | -
DAGK120: diacylglycerol kinase (n-C12:0) | 1,2-Diacyl-sn-glycerol (didodecanoyl, n-C12:0) + ATP → ADP + proton + 1,2-didodecanoyl-sn-glycerol 3-phosphate | cytosol | 2.7.1.107 | HMPREF0391_RS07400 | -
DASYN120: CDP-diacylglycerol synthetase (n-C12:0) | CTP + proton + 1,2-didodecanoyl-sn-glycerol 3-phosphate → CDP-1,2-didodecanoylglycerol + Diphosphate | cytosol | 2.7.7.41 | HMPREF0391_RS07370 | -
PGSA120: Phosphatidylglycerol synthase (n-C12:0) | CDP-1,2-didodecanoylglycerol + Glycerol 3-phosphate → CMP + proton + Phosphatidylglycerophosphate (didodecanoyl, n-C12:0) | cytosol | 2.7.8.5 | HMPREF0391_RS07520 | -
DAGK140: diacylglycerol kinase (n-C14:0) | 1,2-Diacyl-sn-glycerol (ditetradecanoyl, n-C14:0) + ATP → ADP + proton + 1,2-ditetradecanoyl-sn-glycerol 3-phosphate | cytosol | 2.7.1.107 | HMPREF0391_RS07400 | -
DASYN140: CDP-diacylglycerol synthetase (n-C14:0) | CTP + proton + 1,2-ditetradecanoyl-sn-glycerol 3-phosphate → CDP-1,2-ditetradecanoylglycerol + Diphosphate | cytosol | 2.7.7.41 | HMPREF0391_RS07370 | -
PGSA140: Phosphatidylglycerol synthase (n-C14:0) | CDP-1,2-ditetradecanoylglycerol + Glycerol 3-phosphate → CMP + proton + Phosphatidylglycerophosphate (ditetradecanoyl, n-C14:0) | cytosol | 2.7.8.5 | HMPREF0391_RS07520 | -
DAGK141: diacylglycerol kinase (n-C14:1) | 1,2-Diacyl-sn-glycerol (ditetradec-7-enoyl, n-C14:1) + ATP → ADP + proton + 1,2-ditetradec-7-enoyl-sn-glycerol 3-phosphate | cytosol | 2.7.1.107 | HMPREF0391_RS07400 | -
DASYN141: CDP-diacylglycerol synthetase (n-C14:1) | CTP + proton + 1,2-ditetradec-7-enoyl-sn-glycerol 3-phosphate → CDP-1,2-ditetradec-7-enoylglycerol + Diphosphate | cytosol | 2.7.7.41 | HMPREF0391_RS07370 | -
PGSA141: Phosphatidylglycerol synthase (n-C14:1) | CDP-1,2-ditetradec-7-enoylglycerol + Glycerol 3-phosphate → CMP + proton + Phosphatidylglycerophosphate (ditetradec-7-enoyl, n-C14:1) | cytosol | 2.7.8.5 | HMPREF0391_RS07520 | -
DAGK160: diacylglycerol kinase (n-C16:0) | 1,2-Diacyl-sn-glycerol (dihexadecanoyl, n-C16:0) + ATP → ADP + proton + 1,2-dihexadecanoyl-sn-glycerol 3-phosphate | cytosol | 2.7.1.107 | HMPREF0391_RS07400 | -
DASYN160: CDP-diacylglycerol synthetase (n-C16:0) | CTP + proton + 1,2-dihexadecanoyl-sn-glycerol 3-phosphate → CDP-1,2-dihexadecanoylglycerol + Diphosphate | cytosol | 2.7.7.41 | HMPREF0391_RS07370 | -
PGSA160: Phosphatidylglycerol synthase (n-C16:0) | CDP-1,2-dihexadecanoylglycerol + Glycerol 3-phosphate → CMP + proton + Phosphatidylglycerophosphate (dihexadecanoyl, n-C16:0) | cytosol | 2.7.8.5 | HMPREF0391_RS07520 | -
DAGK161: diacylglycerol kinase (n-C16:1) | 1,2-Diacyl-sn-glycerol (dihexadec-9-enoyl, n-C16:1) + ATP → ADP + proton + 1,2-dihexadec-9-enoyl-sn-glycerol 3-phosphate | cytosol | 2.7.1.107 | HMPREF0391_RS07400 | -
DASYN161: CDP-diacylglycerol synthetase (n-C16:1) | CTP + proton + 1,2-dihexadec-9-enoyl-sn-glycerol 3-phosphate → CDP-1,2-dihexadec-9-enoylglycerol + Diphosphate | cytosol | 2.7.7.41 | HMPREF0391_RS07370 | -
PGSA161: Phosphatidylglycerol synthase (n-C16:1) | CDP-1,2-dihexadec-9-enoylglycerol + Glycerol 3-phosphate → CMP + proton + Phosphatidylglycerophosphate (dihexadec-9-enoyl, n-C16:1) | cytosol | 2.7.8.5 | HMPREF0391_RS07520 | -
DAGK180: diacylglycerol kinase (n-C18:0) | 1,2-Diacyl-sn-glycerol (dioctadecanoyl, n-C18:0) + ATP → ADP + proton + 1,2-dioctadecanoyl-sn-glycerol 3-phosphate | cytosol | 2.7.1.107 | HMPREF0391_RS07400 | -
DASYN180: CDP-diacylglycerol synthetase (n-C18:0) | CTP + proton + 1,2-dioctadecanoyl-sn-glycerol 3-phosphate → CDP-1,2-dioctadecanoylglycerol + Diphosphate | cytosol | 2.7.7.41 | HMPREF0391_RS07370 | -
PGSA180: Phosphatidylglycerol synthase (n-C18:0) | CDP-1,2-dioctadecanoylglycerol + Glycerol 3-phosphate → CMP + proton + Phosphatidylglycerophosphate (dioctadecanoyl, n-C18:0) | cytosol | 2.7.8.5 | HMPREF0391_RS07520 | -
PGPP180: phosphatidylglycerol phosphate phosphatase (n-C18:0) | Water + Phosphatidylglycerophosphate (dioctadecanoyl, n-C18:0) → Phosphatidylglycerol (dioctadecanoyl, n-C18:0) + hydrogenphosphate | cytosol | 3.1.3.27 | - | -
PSSA180: Phosphatidylserine syntase (n-C18:0) | CDP-1,2-dioctadecanoylglycerol + L-serine → CMP + proton + phosphatidylserine (dioctadecanoyl, n-C18:0) | cytosol | 2.7.8.8 | - | -
PSD180: Phosphatidylserine decarboxylase (n-C18:0) | proton + phosphatidylserine (dioctadecanoyl, n-C18:0) → Carbon dioxide + phosphatidylethanolamine (dioctadecanoyl, n-C18:0) | cytosol | 4.1.1.65 | - | -
DAGK181: diacylglycerol kinase (n-C18:1) | 1,2-Diacyl-sn-glycerol (dioctadec-11-enoyl, n-C18:1) + ATP → ADP + proton + 1,2-dioctadec-11-enoyl-sn-glycerol 3-phosphate | cytosol | 2.7.1.107 | HMPREF0391_RS07400 | -
DASYN181: CDP-diacylglycerol synthetase (n-C18:1) | CTP + proton + 1,2-dioctadec-11-enoyl-sn-glycerol 3-phosphate → CDP-1,2-dioctadec-11-enoylglycerol + Diphosphate | cytosol | 2.7.7.41 | HMPREF0391_RS07370 | -
PGSA181: Phosphatidylglycerol synthase (n-C18:1) | CDP-1,2-dioctadec-11-enoylglycerol + Glycerol 3-phosphate → CMP + proton + Phosphatidylglycerophosphate (dioctadec-11-enoyl, n-C18:1) | cytosol | 2.7.8.5 | HMPREF0391_RS07520 | -
G3PAT120: glycerol-3-phosphate acyltransferase (C12:0) | Dodecanoyl-ACP (n-C12:0ACP) + Glycerol 3-phosphate → 1-acyl-sn-glycerol 3-phosphate(2-) + acyl carrier protein | cytosol | 2.3.1.15 | HMPREF0391_RS08005 and HMPREF0391_RS07990 | -
AGPAT120: 1-tetradecanoyl-sn-glycerol 3-phosphate O-acyltransferase (n-C12:0) | 1-acyl-sn-glycerol 3-phosphate(2-) + Dodecanoyl-ACP (n-C12:0ACP) → acyl carrier protein + 1,2-didodecanoyl-sn-glycerol 3-phosphate | cytosol | 2.3.1.51 | HMPREF0391_RS07875 | -
G3PAT140: glycerol-3-phosphate acyltransferase (C14:0) | Glycerol 3-phosphate + Myristoyl-ACP (n-C14:0ACP) → 1-tetradecanoyl-sn-glycerol 3-phosphate + acyl carrier protein | cytosol | 2.3.1.15 | HMPREF0391_RS07990 and HMPREF0391_RS08005 | -
ACOAAGPAT140: myristoyl-1-acylglycerol-3-phosphate O-acyltransferase | 1-tetradecanoyl-sn-glycerol 3-phosphate + Tetradecanoyl-CoA (n-C14:0CoA) → Coenzyme A + 1,2-ditetradecanoyl-sn-glycerol 3-phosphate | cytosol | 2.3.1.51 | HMPREF0391_RS07875 | -
AGPAT140: 1-tetradecanoyl-sn-glycerol 3-phosphate O-acyltransferase (n-C14:0) | 1-tetradecanoyl-sn-glycerol 3-phosphate + Myristoyl-ACP (n-C14:0ACP) → acyl carrier protein + 1,2-ditetradecanoyl-sn-glycerol 3-phosphate | cytosol | 2.3.1.51 | HMPREF0391_RS07875 | -
G3PAT141: glycerol-3-phosphate acyltransferase (C14:1) | Glycerol 3-phosphate + cis-tetradec-7-enoyl-[acyl-carrier protein] (n-C14:1) → 1-tetradec-7-enoyl-sn-glycerol 3-phosphate + acyl carrier protein | cytosol | 2.3.1.15 | HMPREF0391_RS08005 and HMPREF0391_RS07990 | -
AGPAT141: 1-tetradec-7-enoyl-sn-glycerol 3-phosphate O-acyltransferase (n-C14:1) | 1-tetradec-7-enoyl-sn-glycerol 3-phosphate + cis-tetradec-7-enoyl-[acyl-carrier protein] (n-C14:1) → acyl carrier protein + 1,2-ditetradec-7-enoyl-sn-glycerol 3-phosphate | cytosol | 2.3.1.51 | HMPREF0391_RS07875 | -
G3PAT160: glycerol-3-phosphate acyltransferase (C16:0) | Glycerol 3-phosphate + Palmitoyl-ACP (n-C16:0ACP) → 1-hexadecanoyl-sn-glycerol 3-phosphate + acyl carrier protein | cytosol | 2.3.1.15 | HMPREF0391_RS07990 and HMPREF0391_RS08005 | -
ACOAAGPAT160: palmitoyl-1-acylglycerol-3-phosphate O-acyltransferase | 1-hexadecanoyl-sn-glycerol 3-phosphate + Palmitoyl-CoA (n-C16:0CoA) → Coenzyme A + 1,2-dihexadecanoyl-sn-glycerol 3-phosphate | cytosol | 2.3.1.51 | HMPREF0391_RS07875 | -
AGPAT160: 1-hexadecanoyl-sn-glycerol 3-phosphate O-acyltransferase (n-C16:0) | 1-hexadecanoyl-sn-glycerol 3-phosphate + Palmitoyl-ACP (n-C16:0ACP) → acyl carrier protein + 1,2-dihexadecanoyl-sn-glycerol 3-phosphate | cytosol | 2.3.1.51 | HMPREF0391_RS07875 | -
G3PAT161: glycerol-3-phosphate acyltransferase (C16:1) | Glycerol 3-phosphate + cis-hexadec-9-enoyl-[acyl-carrier protein] (n-C16:1) → 1-hexadec-9-enoyl-sn-glycerol 3-phosphate + acyl carrier protein | cytosol | 2.3.1.15 | HMPREF0391_RS07990 and HMPREF0391_RS08005 | -
AGPAT161: 1-hexadec-7-enoyl-sn-glycerol 3-phosphate O-acyltransferase (n-C16:1) | 1-hexadec-9-enoyl-sn-glycerol 3-phosphate + cis-hexadec-9-enoyl-[acyl-carrier protein] (n-C16:1) → acyl carrier protein + 1,2-dihexadec-9-enoyl-sn-glycerol 3-phosphate | cytosol | 2.3.1.51 | HMPREF0391_RS07875 | -
G3PAT180: glycerol-3-phosphate acyltransferase (C18:0) | Glycerol 3-phosphate + Octadecanoyl-ACP (n-C18:0ACP) → 1-octadecanoyl-sn-glycerol 3-phosphate + acyl carrier protein | cytosol | 2.3.1.15 | HMPREF0391_RS08005 and HMPREF0391_RS07990 | -
ACOAAGPAT180: stearoyl-1-acylglycerol-3-phosphate O-acyltransferase | 1-octadecanoyl-sn-glycerol 3-phosphate + Stearoyl-CoA (n-C18:0CoA) → Coenzyme A + 1,2-dioctadecanoyl-sn-glycerol 3-phosphate | cytosol | 2.3.1.51 | HMPREF0391_RS07875 | -
AGPAT180: 1-octadecanoyl-sn-glycerol 3-phosphate O-acyltransferase (n-C18:0) | 1-octadecanoyl-sn-glycerol 3-phosphate + Octadecanoyl-ACP (n-C18:0ACP) → acyl carrier protein + 1,2-dioctadecanoyl-sn-glycerol 3-phosphate | cytosol | 2.3.1.51 | HMPREF0391_RS07875 | -
G3PAT181: glycerol-3-phosphate acyltransferase (C18:1) | Glycerol 3-phosphate + cis-octadec-11-enoyl-[acyl-carrier protein] (n-C18:1) → 1-octadec-11-enoyl-sn-glycerol 3-phosphate + acyl carrier protein | cytosol | 2.3.1.15 | HMPREF0391_RS08005 and HMPREF0391_RS07990 | -
AGPAT181: 1-octadec-7-enoyl-sn-glycerol 3-phosphate O-acyltransferase (n-C18:1) | 1-octadec-11-enoyl-sn-glycerol 3-phosphate + cis-octadec-11-enoyl-[acyl-carrier protein] (n-C18:1) → acyl carrier protein + 1,2-dioctadec-11-enoyl-sn-glycerol 3-phosphate | cytosol | 2.3.1.51 | HMPREF0391_RS07875 | -
G3PATAI15: anteisopentadecanoyl-glycerol-3-phosphate O-acyltransferase | fa4coa,Anteiso-C15:0 CoA Anteisopentadecanoyl-CoA + Glycerol 3-phosphate + proton → 1-anteisopentadecanoyl-sn-glycerol 3-phosphate (12-methyl-tetradecanoyl, anteiso-C15) + Coenzyme A | cytosol | 2.3.1.15 | HMPREF0391_RS07990 and HMPREF0391_RS08005 | -
ACOAAGPATAI15: anteisopentadecanoyl-1-acylglycerol-3-phosphate O-acyltransferase | 1-anteisopentadecanoyl-sn-glycerol 3-phosphate (12-methyl-tetradecanoyl, anteiso-C15) + fa4coa,Anteiso-C15:0 CoA Anteisopentadecanoyl-CoA → Coenzyme A + proton + 1,2-dianteisopentadecanoyl-sn-glycerol 3-phosphate (12-methyl-tetradecanoyl, anteiso-C15) | cytosol | 2.3.1.51 | HMPREF0391_RS07875 | -
DASYNAI15: anteisopentadecanoyl-phosphatidate cytidylyltransferase | CTP + proton + 1,2-dianteisopentadecanoyl-sn-glycerol 3-phosphate (12-methyl-tetradecanoyl, anteiso-C15) → CDP-1,2-dianteisopentadecanoylglycerol (12-methyl-tetradecanoyl, anteiso-C15) + Diphosphate | cytosol | 2.7.7.41 | HMPREF0391_RS07370 | -
PGSAAI15: anteisopentadecanoyl-CDPdiacylglycerolsn-glycerol-3-phosphate 3-phosphatidyltransferase | CDP-1,2-dianteisopentadecanoylglycerol (12-methyl-tetradecanoyl, anteiso-C15) + Glycerol 3-phosphate → CMP + proton + Phosphatidylglycerophosphate (12-methyl-tetradecanoyl, anteiso-C15) | cytosol | 2.7.8.5 | HMPREF0391_RS07520 | -
G3PATI14: isotetradecanoyl-glycerol-3-phosphate O-acyltransferase | Glycerol 3-phosphate + proton + fa1coa,Iso-C14:0 CoA Isotetradecanoyl-CoA → 1-isotetradecanoyl-sn-glycerol 3-phosphate (12-methyl-tridecanoyl, iso-C14) + Coenzyme A | cytosol | 2.3.1.15 | HMPREF0391_RS07990 and HMPREF0391_RS08005 | -
ACOAAGPATI14: isotetradecanoyl-1-acylglycerol-3-phosphate O-acyltransferase | 1-isotetradecanoyl-sn-glycerol 3-phosphate (12-methyl-tridecanoyl, iso-C14) + fa1coa,Iso-C14:0 CoA Isotetradecanoyl-CoA → Coenzyme A + proton + 1,2-diisotetradecanoyl-sn-glycerol 3-phosphate (12-methyl-tridecanoyl, iso-C14) | cytosol | 2.3.1.51 | HMPREF0391_RS07875 | -
DASYNI14: isotetradecanoyl-phosphatidate cytidylyltransferase | CTP + proton + 1,2-diisotetradecanoyl-sn-glycerol 3-phosphate (12-methyl-tridecanoyl, iso-C14) → CDP-1,2-diisotetradecanoylglycerol (12-methyl-tridecanoyl, iso-C14) + Diphosphate | cytosol | 2.7.7.41 | HMPREF0391_RS07370 | -
PGSAI14: isotetradecanoyl-CDPdiacylglycerolsn-glycerol-3-phosphate 3-phosphatidyltransferase | CDP-1,2-diisotetradecanoylglycerol (12-methyl-tridecanoyl, iso-C14) + Glycerol 3-phosphate → CMP + proton + Phosphatidylglycerophosphate (12-methyltridecanoyl, iso-C14) | cytosol | 2.7.8.5 | HMPREF0391_RS07520 | -
G3PATI15: isopentadecanoyl-glycerol-3-phosphate O-acyltransferase | Glycerol 3-phosphate + proton + fa3coa,Iso-C15:0 CoA Isopentadecanoyl-CoA → 1-isopentadecanoyl-sn-glycerol 3-phosphate (13-methyl-tetradecanoyl, iso-C15) + Coenzyme A | cytosol | 2.3.1.15 | HMPREF0391_RS08005 and HMPREF0391_RS07990 | -
ACOAAGPATI15: isopentadecanoyl-1-acylglycerol-3-phosphate O-acyltransferase | 1-isopentadecanoyl-sn-glycerol 3-phosphate (13-methyl-tetradecanoyl, iso-C15) + fa3coa,Iso-C15:0 CoA Isopentadecanoyl-CoA → Coenzyme A + proton + 1,2-diisopentadecanoyl-sn-glycerol 3-phosphate (13-methyl-tetradecanoyl, iso-C15) | cytosol | 2.3.1.51 | HMPREF0391_RS07875 | -
DASYNI15: isopentadecanoyl-phosphatidate cytidylyltransferase | CTP + proton + 1,2-diisopentadecanoyl-sn-glycerol 3-phosphate (13-methyl-tetradecanoyl, iso-C15) → CDP-1,2-diisopentadecanoylglycerol (13-methyl-tetradecanoyl, iso-C15) + Diphosphate | cytosol | 2.7.7.41 | HMPREF0391_RS07370 | -
PGSAI15: isopentadecanoyl-CDPdiacylglycerolsn-glycerol-3-phosphate 3-phosphatidyltransferase | CDP-1,2-diisopentadecanoylglycerol (13-methyl-tetradecanoyl, iso-C15) + Glycerol 3-phosphate → CMP + proton + Phosphatidylglycerophosphate (13-methyltetradecanoyl, iso-C15) | cytosol | 2.7.8.5 | HMPREF0391_RS07520 | -
G3PATI16: isohexadecanoyl-glycerol-3-phosphate O-acyltransferase | Glycerol 3-phosphate + proton + fa6coa,Iso-C16:0 CoA Isohexadecanoyl-CoA → 1-isohexadecanoyl-sn-glycerol 3-phosphate (14-methyl-pentadecanoyl, iso-C16) + Coenzyme A | cytosol | 2.3.1.15 | HMPREF0391_RS08005 and HMPREF0391_RS07990 | -
ACOAAGPATI16: isohexadecanoyl-1-acylglycerol-3-phosphate O-acyltransferase | 1-isohexadecanoyl-sn-glycerol 3-phosphate (14-methyl-pentadecanoyl, iso-C16) + fa6coa,Iso-C16:0 CoA Isohexadecanoyl-CoA → Coenzyme A + proton + 1,2-diisohexadecanoyl-sn-glycerol 3-phosphate (14-methyl-pentadecanoyl, iso-C16) | cytosol | 2.3.1.51 | HMPREF0391_RS07875 | -
DASYNI16: isohexadecanoyl-phosphatidate cytidylyltransferase | CTP + proton + 1,2-diisohexadecanoyl-sn-glycerol 3-phosphate (14-methyl-pentadecanoyl, iso-C16) → CDP-1,2-diisohexadecanoylglycerol (14-methyl-pentadecanoyl, iso-C16) + Diphosphate | cytosol | 2.7.7.41 | HMPREF0391_RS07370 | -
PGSAI16: isohexadecanoyl-CDPdiacylglycerolsn-glycerol-3-phosphate 3-phosphatidyltransferase | CDP-1,2-diisohexadecanoylglycerol (14-methyl-pentadecanoyl, iso-C16) + Glycerol 3-phosphate → CMP + proton + Phosphatidylglycerophosphate (14-methylpentadecanoyl, iso-C16) | cytosol | 2.7.8.5 | HMPREF0391_RS07520 | -
G3PCT: glycerol-3-phosphate cytidylyltransferase | CTP + Glycerol 3-phosphate + proton → CDPglycerol + Diphosphate | cytosol | 2.7.7.39 | - | -
G3PD1: Glycerol-3-Phosphate Dehydrogenase (NAD) | Glycerol 3-phosphate + Nicotinamide adenine dinucleotide ⇌ Dihydroxyacetone phosphate + proton + Nicotinamide adenine dinucleotide - reduced | cytosol | 1.1.1.94 | HMPREF0391_RS02745 | -
G3PD2: glycerol-3-phosphate dehydrogenase (NADP) | Glycerol 3-phosphate + Nicotinamide adenine dinucleotide phosphate → Dihydroxyacetone phosphate + proton + Nicotinamide adenine dinucleotide phosphate - reduced | cytosol | 1.1.1.94 | HMPREF0391_RS02745 | -
IAHDGK: anteisoheptadecanoyl-Diacylglycerol kinase | 1,2-Dianteisoheptadecanoyl-sn-glycerol + ATP → ADP + proton + 1,2-dianteisoheptadecanoyl-sn-glycerol 3-phosphate (14-methyl-hexadecanoyl, anteiso-C17) | cytosol | 2.7.1.107 | HMPREF0391_RS07400 | -
IAPDGK: anteisopentadecanoyl-Diacylglycerol kinase | 1,2-Dianteisopentadecanoyl-sn-glycerol + ATP → ADP + proton + 1,2-dianteisopentadecanoyl-sn-glycerol 3-phosphate (12-methyl-tetradecanoyl, anteiso-C15) | cytosol | 2.7.1.107 | HMPREF0391_RS07400 | -
IHDGK: isoheptadecanoyl-Diacylglycerol kinase | 1,2-Diisoheptadecanoyl-sn-glycerol + ATP → ADP + proton + 1,2-diisoheptadecanoyl-sn-glycerol 3-phosphate (15-methyl-hexadecanoyl, iso-C17) | cytosol | 2.7.1.107 | HMPREF0391_RS07400 | -
IHXDGK: isohexadecanoyl-Diacylglycerol kinase | 1,2-Diisohexadecanoyl-sn-glycerol + ATP → ADP + proton + 1,2-diisohexadecanoyl-sn-glycerol 3-phosphate (14-methyl-pentadecanoyl, iso-C16) | cytosol | 2.7.1.107 | HMPREF0391_RS07400 | -
IPDGK: isopentadecanoyl-Diacylglycerol kinase | 1,2-Diisopentadecanoyl-sn-glycerol + ATP → ADP + proton + 1,2-diisopentadecanoyl-sn-glycerol 3-phosphate (13-methyl-tetradecanoyl, iso-C15) | cytosol | 2.7.1.107 | HMPREF0391_RS07400 | -
ITDGK: isotetradecanoyl-Diacylglycerol kinase | 1,2-Diisotetradecanoyl-sn-glycerol + ATP → ADP + proton + 1,2-diisotetradecanoyl-sn-glycerol 3-phosphate (12-methyl-tridecanoyl, iso-C14) | cytosol | 2.7.1.107 | HMPREF0391_RS07400 | -
MALACPS: Malonyl-ACP synthase | Acetoacetyl-ACP + Carbon dioxide + Coenzyme A → Acetyl-CoA + proton + Malonyl-[acyl-carrier protein] | cytosol | - | - | -